Brevibacillus_laterosporus_GI-9_SEED_model (opencobra/COBRA.papers): Transport (part 1 of 2)
Organism: Brevibacillus laterosporus
130 reactions and 199 genes.
The model file names no subsystems; reactions are grouped by the subsystem or pathway that their identifiers have in BiGG, VMH, KEGG or MetaCyc, so a group may be only a fragment of its pathway.

1. Transport of dicarboxylates extracellular (rxn05561_c0), EC 2.A.56.-.-
   H+ [extracellular_0] + Fumarate [extracellular_0] ⇌ H+ [cytosol_0] + Fumarate [cytosol_0]
   Genes: BLGI_RS19005 or BLGI_RS22270

2. nitrite transport in via proton symport reversible (rxn05625_c0)
   H+ [extracellular_0] + Nitrite [extracellular_0] ⇌ H+ [cytosol_0] + Nitrite [cytosol_0]
   Genes: BLGI_RS05390

3. Nitrate reductase (Menaquinol-8) (rxn10121_c0)
   2 H+ [cytosol_0] + Nitrate [cytosol_0] + Menaquinol 8 [cytosol_0] ⇌ H2O [cytosol_0] + 2 H+ [extracellular_0] + Nitrite [cytosol_0] + Menaquinone 8 [cytosol_0]
   Genes: BLGI_RS00890 or BLGI_RS05375

4. hydrogenase (ubiquinone-8: 2 protons) (rxn10118_c0), EC 1.18.99.1
   2 H+ [cytosol_0] + H2 [cytosol_0] + Ubiquinone-8 [cytosol_0] → 2 H+ [extracellular_0] + Ubiquinol-8 [cytosol_0]
   Genes: (BLGI_RS18860 or BLGI_RS17075 or BLGI_RS16275) and unknown genes and BLGI_RS22235 and unknown gene

5. Transport of succinate extracellular (rxn05654_c0), EC 2.A.56.-.-
   Succinate [extracellular_0] + H+ [extracellular_0] ⇌ Succinate [cytosol_0] + H+ [cytosol_0]
   Genes: BLGI_RS19005 or BLGI_RS22270

6. L-methionine R-oxide transport via ABC system (rxn05614_c0)
   H2O [cytosol_0] + ATP [cytosol_0] + L-methionine R-oxide [extracellular_0] → ADP [cytosol_0] + Phosphate [cytosol_0] + H+ [cytosol_0] + L-methionine R-oxide [cytosol_0]
   Genes: BLGI_RS18775 and BLGI_RS18780 and unknown gene

7. Lead (Pb+2) ABC transporter (rxn10344_c0)
   H2O [cytosol_0] + ATP [cytosol_0] + Pb [cytosol_0] → ADP [cytosol_0] + Phosphate [cytosol_0] + H+ [cytosol_0] + Pb [extracellular_0]
   Genes: BLGI_RS07105 or BLGI_RS16985 or BLGI_RS16280

8. oligopeptide transporting ATPase (rxn05542_c0), EC 3.6.3.23, 3.A.1.5.-
   H2O [cytosol_0] + ATP [cytosol_0] + L-alanylglycine [extracellular_0] → ADP [cytosol_0] + Phosphate [cytosol_0] + H+ [cytosol_0] + L-alanylglycine [cytosol_0]
   Genes: (BLGI_RS18395 or BLGI_RS02680 or BLGI_RS12080 or BLGI_RS07575 or BLGI_RS13730 or BLGI_RS04810) or (BLGI_RS18405 or BLGI_RS02670 or BLGI_RS04795 or BLGI_RS12070 or BLGI_RS07585) or (BLGI_RS12075 or BLGI_RS13735 or BLGI_RS06110 or BLGI_RS18400 or BLGI_RS02675 or BLGI_RS07580 or BLGI_RS04815) or BLGI_RS13725 or (BLGI_RS14365 or BLGI_RS07595 or BLGI_RS12085 or BLGI_RS13885 or BLGI_RS18760 or BLGI_RS06560 or BLGI_RS02660 or BLGI_RS04805 or BLGI_RS18755)

9. Dipeptide transport via ABC system (ala-thr) (rxn05545_c0), EC 3.A.1.5.-
   H2O [cytosol_0] + ATP [cytosol_0] + ala-L-Thr-L [extracellular_0] → ADP [cytosol_0] + Phosphate [cytosol_0] + H+ [cytosol_0] + ala-L-Thr-L [cytosol_0]
   Genes: (BLGI_RS04810 or BLGI_RS13730 or BLGI_RS07575 or BLGI_RS18395 or BLGI_RS02680 or BLGI_RS12080) or (BLGI_RS12070 or BLGI_RS18405 or BLGI_RS02670 or BLGI_RS04795 or BLGI_RS07585) or (BLGI_RS18400 or BLGI_RS02675 or BLGI_RS07580 or BLGI_RS04815 or BLGI_RS13735 or BLGI_RS12075 or BLGI_RS06110) or BLGI_RS13725 or (BLGI_RS18760 or BLGI_RS18755 or BLGI_RS04805 or BLGI_RS06560 or BLGI_RS02660 or BLGI_RS07595 or BLGI_RS14365 or BLGI_RS12085 or BLGI_RS13885)

10. phosphate ABC transporter permease protein (rxn11268_c0)
   PPi [cytosol_0] + H+ [cytosol_0] → PPi [extracellular_0] + H+ [extracellular_0]
   Genes: BLGI_RS03255 or BLGI_RS08700

11. Dipeptide transport via ABC system (ala-glu) (rxn05541_c0), EC 3.A.1.5.-
   H2O [cytosol_0] + ATP [cytosol_0] + ala-L-glu-L [extracellular_0] → ADP [cytosol_0] + Phosphate [cytosol_0] + H+ [cytosol_0] + ala-L-glu-L [cytosol_0]
   Genes: (BLGI_RS07575 or BLGI_RS12080 or BLGI_RS02680 or BLGI_RS18395 or BLGI_RS04810 or BLGI_RS13730) or (BLGI_RS12070 or BLGI_RS02670 or BLGI_RS04795 or BLGI_RS18405 or BLGI_RS07585) or (BLGI_RS04815 or BLGI_RS07580 or BLGI_RS02675 or BLGI_RS18400 or BLGI_RS06110 or BLGI_RS12075 or BLGI_RS13735) or BLGI_RS13725 or (BLGI_RS12085 or BLGI_RS13885 or BLGI_RS07595 or BLGI_RS14365 or BLGI_RS18755 or BLGI_RS02660 or BLGI_RS06560 or BLGI_RS04805 or BLGI_RS18760)

12. salicin transport via PEP:Pyr PTS (rxn05647_c0)
   Phosphoenolpyruvate [cytosol_0] + Salicin [extracellular_0] ⇌ Pyruvate [cytosol_0] + Salicin-6P [cytosol_0]
   Genes: (BLGI_RS06470 or BLGI_RS00255) and (BLGI_RS00255 or BLGI_RS06470) and unknown gene and BLGI_RS01720 and (BLGI_RS06470 or BLGI_RS00255)

13. D-glucosamine transport via PEP:Pyr PTS (rxn05569_c0)
   Phosphoenolpyruvate [cytosol_0] + GLUM [extracellular_0] ⇌ Pyruvate [cytosol_0] + D-Glucosamine phosphate [cytosol_0]
   Genes: BLGI_RS01720 and unknown gene

14. D-fructose transport via PEP:Pyr PTS (rxn05560_c0)
   Phosphoenolpyruvate [cytosol_0] + D-Fructose [extracellular_0] ⇌ Pyruvate [cytosol_0] + D-fructose-1-phosphate [cytosol_0]
   Genes: BLGI_RS01730 and BLGI_RS01730 and BLGI_RS01730 and unknown gene and BLGI_RS01720

15. mannitol transport via PEP:Pyr PTS (rxn05617_c0)
   Phosphoenolpyruvate [cytosol_0] + D-Mannitol [extracellular_0] ⇌ Pyruvate [cytosol_0] + D-mannitol-1-phosphate [cytosol_0]
   Genes: BLGI_RS00870 and unknown genes and BLGI_RS01720 and BLGI_RS00870

16. maltose transport via PEP:Pyr PTS (rxn05607_c0)
   Phosphoenolpyruvate [cytosol_0] + Maltose [extracellular_0] ⇌ Pyruvate [cytosol_0] + maltose-6-phosphate [cytosol_0]
   Genes: (BLGI_RS04965 or BLGI_RS07165) and unknown gene and BLGI_RS01720 and (BLGI_RS07165 or BLGI_RS04965)

17. sucrose transport via PEP:Pyr PTS (rxn05655_c0)
   Phosphoenolpyruvate [cytosol_0] + Sucrose [extracellular_0] ⇌ Pyruvate [cytosol_0] + 6-Phosphosucrose [cytosol_0]
   Genes: unknown genes and BLGI_RS01720

18. Galactitol transport via PEP:Pyr PTS (rxn05567_c0)
   Phosphoenolpyruvate [cytosol_0] + Dulcose [extracellular_0] ⇌ Pyruvate [cytosol_0] + Galactitol 1-phosphate [cytosol_0]
   Genes: unknown gene and BLGI_RS09410 and unknown gene and BLGI_RS01720 and BLGI_RS09415

19. N-Acetyl-D-glucosamine transport via PEP:Pyr PTS (rxn05485_c0)
   Phosphoenolpyruvate [cytosol_0] + N-Acetyl-D-glucosamine [extracellular_0] ⇌ Pyruvate [cytosol_0] + N-Acetyl-D-glucosamine 6-phosphate [cytosol_0]
   Genes: BLGI_RS01720 and unknown gene and BLGI_RS06460 and BLGI_RS06460

20. arbutin transport via PEP:Pyr PTS (rxn05501_c0)
   Phosphoenolpyruvate [cytosol_0] + Ursin [extracellular_0] ⇌ Pyruvate [cytosol_0] + Arbutin-6P [cytosol_0]
   Genes: (BLGI_RS06470 or BLGI_RS00255) and BLGI_RS01720 and unknown gene and (BLGI_RS06470 or BLGI_RS00255) and (BLGI_RS00255 or BLGI_RS06470)

21. D-sorbitol transport via PEP:Pyr PTS (rxn10184_c0)
   Phosphoenolpyruvate [cytosol_0] + Sorbitol [extracellular_0] ⇌ Pyruvate [cytosol_0] + Sorbitol 6-phosphate [cytosol_0]
   Genes: unknown gene and BLGI_RS19105 and BLGI_RS19100 and BLGI_RS01720 and unknown gene

22. D-mannose transport via PEP:Pyr PTS (rxn05610_c0)
   Phosphoenolpyruvate [cytosol_0] + D-Mannose [extracellular_0] ⇌ Pyruvate [cytosol_0] + D-mannose-6-phosphate [cytosol_0]
   Genes: BLGI_RS01720 and unknown gene and BLGI_RS16800 and BLGI_RS16800 and BLGI_RS16800

23. D glucose transport via PEP Pyr PTS (rxn05226_c0)
   D-Glucose [extracellular_0] + Phosphoenolpyruvate [cytosol_0] ⇌ Pyruvate [cytosol_0] + D-glucose-6-phosphate [cytosol_0]
   Genes: (BLGI_RS14325 and BLGI_RS14325 and BLGI_RS14325) or (BLGI_RS14325 and BLGI_RS14325 and unknown gene and BLGI_RS01720 and BLGI_RS14325) or ((BLGI_RS07165 or BLGI_RS04965) and (BLGI_RS04965 or BLGI_RS07165))

24. trehalose transport via PEP:Pyr PTS (rxn02005_c0)
   Phosphoenolpyruvate [cytosol_0] + TRHL [extracellular_0] ⇌ Pyruvate [cytosol_0] + Trehalose 6-phosphate [cytosol_0]
   Genes: BLGI_RS01720 and unknown gene and BLGI_RS01345 and BLGI_RS01345

25. cellobiose transport via PEP:Pyr PTS (rxn05518_c0)
   Phosphoenolpyruvate [cytosol_0] + CELB [extracellular_0] ⇌ Pyruvate [cytosol_0] + cellobiose 6-phoshate [cytosol_0]
   Genes: ((BLGI_RS07860 or BLGI_RS10535) and (BLGI_RS04580 or BLGI_RS10530 or BLGI_RS07850)) or (BLGI_RS07865 or BLGI_RS10540)

26. Cadmium translocating P type ATPase (rxn05516_c0), EC 3.6.3.3, 3.6.3.46, 3.A.3.-.-
   H2O [cytosol_0] + ATP [cytosol_0] + Cd2+ [cytosol_0] → ADP [cytosol_0] + Phosphate [cytosol_0] + H+ [cytosol_0] + Cd2+ [extracellular_0]
   Genes: BLGI_RS16280 or BLGI_RS07105 or BLGI_RS16985

27. cadminum transport out via antiport (rxn05517_c0)
   H+ [extracellular_0] + K+ [extracellular_0] + Cd2+ [cytosol_0] ⇌ H+ [cytosol_0] + K+ [cytosol_0] + Cd2+ [extracellular_0]
   Genes: BLGI_RS16240

28. Cob(1)alamin transport via ABC system (rxn10147_c0), EC 3.6.3.33
   H2O [cytosol_0] + ATP [cytosol_0] + Cbl [extracellular_0] → ADP [cytosol_0] + Phosphate [cytosol_0] + H+ [cytosol_0] + Cbl [cytosol_0]
   Genes: (BLGI_RS21570 or BLGI_RS10440) and (BLGI_RS00405 or BLGI_RS17315) and (BLGI_RS06650 or BLGI_RS00410) and unknown gene

29. ATP phosphohydrolase glycerol 3 phosphate importing (rxn05158_c0), EC 3.6.3.20, 7.6.2.j
   H2O [cytosol_0] + ATP [cytosol_0] + Glycerol-3-phosphate [extracellular_0] → ADP [cytosol_0] + Phosphate [cytosol_0] + H+ [cytosol_0] + Glycerol-3-phosphate [cytosol_0]
   Genes: BLGI_RS12445

30. H2Ot5 (rxn05319_c0)
   H2O [cytosol_0] → H2O [extracellular_0]
   Genes: unknown gene

31. Na plus glutamate symport (rxn05298_c0)
   L-Glutamate [extracellular_0] + Na+ [extracellular_0] ⇌ L-Glutamate [cytosol_0] + Na+ [cytosol_0]
   Genes: BLGI_RS03185 or BLGI_RS20660

32. GLUt2 (rxn05297_c0)
   L-Glutamate [extracellular_0] + H+ [extracellular_0] ⇌ L-Glutamate [cytosol_0] + H+ [cytosol_0]
   Genes: BLGI_RS03185 or BLGI_RS10555

33. calcium transport in/out via proton antiporter (rxn05514_c0), EC 2.A.19.-.-
   Ca2+ [cytosol_0] + H+ [extracellular_0] ⇌ Ca2+ [extracellular_0] + H+ [cytosol_0]
   Genes: BLGI_RS17025

34. menauinol oxidase (7:2 protons) (rxn10046_c0)
   0.5 O2 [cytosol_0] + 4 H+ [cytosol_0] + mql7 [cytosol_0] → H2O [cytosol_0] + 4 H+ [extracellular_0] + Menaquinone 7 [cytosol_0]
   Genes: (BLGI_RS12590 or BLGI_RS03890) and (BLGI_RS12580 or BLGI_RS03900) and (BLGI_RS03895 or BLGI_RS12585) and (BLGI_RS12595 or BLGI_RS03885)

35. cytochrome-c reductase (menaquinol 7: 3 protons) (rxn10044_c0), EC 1.10.2.2
   H+ [cytosol_0] + 2 Cytochrome c3+ [cytosol_0] + mql7 [cytosol_0] ⇌ 3 H+ [extracellular_0] + 2 Cytochrome c2+ [cytosol_0] + Menaquinone 7 [cytosol_0]
   Genes: BLGI_RS09225 and BLGI_RS09215 and BLGI_RS09220

36. cytochrome-c oxidase (H+/e- = 2) (rxn10043_c0), EC 1.9.3.1
   0.5 O2 [cytosol_0] + 6 H+ [cytosol_0] + 2 Cytochrome c2+ [cytosol_0] ⇌ H2O [cytosol_0] + 4 H+ [extracellular_0] + 2 Cytochrome c3+ [cytosol_0]
   Genes: unknown gene and BLGI_RS00795 and BLGI_RS00785 and BLGI_RS00790

37. nonpolar amino acid transporting ATPase (rxn05161_c0), EC 3.6.3.22
   H2O [cytosol_0] + ATP [cytosol_0] + L-Leucine [extracellular_0] → ADP [cytosol_0] + Phosphate [cytosol_0] + H+ [cytosol_0] + L-Leucine [cytosol_0]
   Genes: BLGI_RS13160 or (BLGI_RS05645 or BLGI_RS13180) or BLGI_RS13170 or BLGI_RS13165 or BLGI_RS13175

38. Branched chain amino acid:H+ symporter (Leucine) (rxn05243_c0)
   H+ [extracellular_0] + L-Leucine [extracellular_0] ⇌ H+ [cytosol_0] + L-Leucine [cytosol_0]
   Genes: BLGI_RS02500 or BLGI_RS09900 or BLGI_RS06020

39. oligopeptide transporting ATPase (rxn05539_c0), EC 3.6.3.23, 3.A.1.5.-
   H2O [cytosol_0] + ATP [cytosol_0] + Cys-Gly [extracellular_0] → ADP [cytosol_0] + Phosphate [cytosol_0] + H+ [cytosol_0] + Cys-Gly [cytosol_0]
   Genes: (BLGI_RS18395 or BLGI_RS02680 or BLGI_RS12080 or BLGI_RS07575 or BLGI_RS13730 or BLGI_RS04810) or (BLGI_RS07585 or BLGI_RS12070 or BLGI_RS02670 or BLGI_RS18405 or BLGI_RS04795) or (BLGI_RS04815 or BLGI_RS07580 or BLGI_RS02675 or BLGI_RS18400 or BLGI_RS06110 or BLGI_RS12075 or BLGI_RS13735) or BLGI_RS13725 or (BLGI_RS18760 or BLGI_RS18755 or BLGI_RS04805 or BLGI_RS02660 or BLGI_RS06560 or BLGI_RS07595 or BLGI_RS14365 or BLGI_RS12085 or BLGI_RS13885)

40. transport of (r)-3-hydroxybutanoate [extraorganism-cytosol](passive) (rxn12405_c0)
   (R)-3-Hydroxybutanoate [extracellular_0] ⇌ (R)-3-Hydroxybutanoate [cytosol_0]
   Genes: BLGI_RS07435

41. arginine/ornithine antiporter (rxn10131_c0)
   L-Arginine [extracellular_0] + Ornithine [cytosol_0] ⇌ L-Arginine [cytosol_0] + Ornithine [extracellular_0]
   Genes: BLGI_RS05680 or BLGI_RS06445 or BLGI_RS06645 or BLGI_RS14035

42. ARGt2 (rxn05303_c0)
   L-Arginine [extracellular_0] + H+ [extracellular_0] ⇌ L-Arginine [cytosol_0] + H+ [cytosol_0]
   Genes: BLGI_RS19385

43. iron (II) transport via ABC system (rxn05555_c0)
   H2O [cytosol_0] + ATP [cytosol_0] + Fe2+ [extracellular_0] → ADP [cytosol_0] + Phosphate [cytosol_0] + H+ [cytosol_0] + Fe2+ [cytosol_0]
   Genes: BLGI_RS19275

44. oligopeptide transporting ATPase (rxn05535_c0), EC 3.6.3.23, 3.A.1.5.-
   H2O [cytosol_0] + ATP [cytosol_0] + Gly-Met [extracellular_0] → ADP [cytosol_0] + Phosphate [cytosol_0] + H+ [cytosol_0] + Gly-Met [cytosol_0]
   Genes: (BLGI_RS04810 or BLGI_RS13730 or BLGI_RS07575 or BLGI_RS02680 or BLGI_RS18395 or BLGI_RS12080) or (BLGI_RS07585 or BLGI_RS02670 or BLGI_RS04795 or BLGI_RS18405 or BLGI_RS12070) or (BLGI_RS06110 or BLGI_RS12075 or BLGI_RS13735 or BLGI_RS04815 or BLGI_RS02675 or BLGI_RS18400 or BLGI_RS07580) or BLGI_RS13725 or (BLGI_RS07595 or BLGI_RS14365 or BLGI_RS12085 or BLGI_RS13885 or BLGI_RS18760 or BLGI_RS18755 or BLGI_RS02660 or BLGI_RS06560 or BLGI_RS04805)

45. phosphate transporting ATPase (rxn05145_c0), EC 3.6.3.27, 3.A.1.7.-, 7.3.2.1
   H2O [cytosol_0] + ATP [cytosol_0] + Phosphate [extracellular_0] ⇌ ADP [cytosol_0] + 2 Phosphate [cytosol_0] + H+ [cytosol_0]
   Genes: BLGI_RS18835 and (BLGI_RS18820 or BLGI_RS18725) and BLGI_RS18825 and BLGI_RS18830

46. nonpolar amino acid transporting ATPase (rxn05219_c0), EC 3.6.3.22
   H2O [cytosol_0] + ATP [cytosol_0] + L-Methionine [extracellular_0] → ADP [cytosol_0] + Phosphate [cytosol_0] + L-Methionine [cytosol_0] + H+ [cytosol_0]
   Genes: BLGI_RS18775 and unknown gene and BLGI_RS18780

47. cytochrome oxidase bo3 (ubiquinol-8: 2.5 protons) (rxn10113_c0)
   0.5 O2 [cytosol_0] + 2.5 H+ [cytosol_0] + Ubiquinol-8 [cytosol_0] → H2O [cytosol_0] + 2.5 H+ [extracellular_0] + Ubiquinone-8 [cytosol_0]
   Genes: ((BLGI_RS16275 or BLGI_RS17075 or BLGI_RS18860) and (BLGI_RS17080 or BLGI_RS18855 or BLGI_RS16270)) or unknown genes and BLGI_RS00300 and unknown gene) or (BLGI_RS16260 and (BLGI_RS03220 or BLGI_RS22350 or BLGI_RS16265) and unknown genes

48. FE3t4 (rxn05292_c0)
   fe3 [extracellular_0] → fe3 [cytosol_0]
   Genes: BLGI_RS00275 and BLGI_RS00270

49. oligopeptide transporting ATPase (rxn05533_c0), EC 3.6.3.23, 3.A.1.5.-
   H2O [cytosol_0] + ATP [cytosol_0] + ala-L-asp-L [extracellular_0] → ADP [cytosol_0] + Phosphate [cytosol_0] + H+ [cytosol_0] + ala-L-asp-L [cytosol_0]
   Genes: (BLGI_RS13730 or BLGI_RS04810 or BLGI_RS18395 or BLGI_RS02680 or BLGI_RS12080 or BLGI_RS07575) or (BLGI_RS07585 or BLGI_RS12070 or BLGI_RS04795 or BLGI_RS02670 or BLGI_RS18405) or (BLGI_RS06110 or BLGI_RS12075 or BLGI_RS13735 or BLGI_RS04815 or BLGI_RS07580 or BLGI_RS02675 or BLGI_RS18400) or BLGI_RS13725 or (BLGI_RS12085 or BLGI_RS13885 or BLGI_RS14365 or BLGI_RS07595 or BLGI_RS04805 or BLGI_RS06560 or BLGI_RS02660 or BLGI_RS18755 or BLGI_RS18760)

50. Branched chain amino acid:H+ symporter (Isoleucine) (rxn05244_c0)
   H+ [extracellular_0] + L-Isoleucine [extracellular_0] ⇌ H+ [cytosol_0] + L-Isoleucine [cytosol_0]
   Genes: BLGI_RS02500 or BLGI_RS06020 or BLGI_RS09900

51. Gly-Phe ABC transporters (rxn12850_c0), EC 3.A.1.5.-
   H2O [cytosol_0] + ATP [cytosol_0] + Gly-Phe [extracellular_0] → ADP [cytosol_0] + Phosphate [cytosol_0] + H+ [cytosol_0] + Gly-Phe [cytosol_0]
   Genes: (BLGI_RS13730 or BLGI_RS04810 or BLGI_RS12080 or BLGI_RS02680 or BLGI_RS18395 or BLGI_RS07575) or (BLGI_RS04795 or BLGI_RS02670 or BLGI_RS18405 or BLGI_RS12070 or BLGI_RS07585) or (BLGI_RS07580 or BLGI_RS18400 or BLGI_RS02675 or BLGI_RS04815 or BLGI_RS12075 or BLGI_RS13735 or BLGI_RS06110) or BLGI_RS13725 or (BLGI_RS12085 or BLGI_RS13885 or BLGI_RS14365 or BLGI_RS07595 or BLGI_RS04805 or BLGI_RS02660 or BLGI_RS06560 or BLGI_RS18755 or BLGI_RS18760)

52. spermidine transport via ABC system (rxn05175_c0), EC 3.6.3.31
   H2O [cytosol_0] + ATP [cytosol_0] + Spermidine [extracellular_0] → ADP [cytosol_0] + Phosphate [cytosol_0] + H+ [cytosol_0] + Spermidine [cytosol_0]
   Genes: (BLGI_RS18425 or BLGI_RS10650) and unknown genes and (BLGI_RS03515 or BLGI_RS18435 or BLGI_RS10660) and BLGI_RS10645 and unknown gene and (BLGI_RS18430 or BLGI_RS10655)

53. ferrichrome transport via ABC system (rxn05188_c0)
   H2O [cytosol_0] + ATP [cytosol_0] + Ferrichrome [extracellular_0] → ADP [cytosol_0] + Phosphate [cytosol_0] + H+ [cytosol_0] + Ferrichrome [cytosol_0]
   Genes: unknown gene and (BLGI_RS07560 or BLGI_RS02625 or BLGI_RS16840) and unknown genes

54. D methionine transport via ABC system (rxn05183_c0), EC 7.4.2.j
   H2O [cytosol_0] + ATP [cytosol_0] + D-Methionine [extracellular_0] → ADP [cytosol_0] + Phosphate [cytosol_0] + H+ [cytosol_0] + D-Methionine [cytosol_0]
   Genes: BLGI_RS18775 and BLGI_RS18780 and unknown gene

55. Aspartate-H+ symport (rxn05217_c0)
   L-Aspartate [extracellular_0] + H+ [extracellular_0] ⇌ L-Aspartate [cytosol_0] + H+ [cytosol_0]
   Genes: BLGI_RS10555

56. Butyro-betaine ABC transport (rxn05193_c0)
   H2O [cytosol_0] + ATP [cytosol_0] + Butyro-betaine [extracellular_0] → ADP [cytosol_0] + Phosphate [cytosol_0] + H+ [cytosol_0] + Butyro-betaine [cytosol_0]
   Genes: BLGI_RS04760 and BLGI_RS04765 and unknown gene

57. Gly-Cys ABC transporters (rxn12848_c0), EC 3.A.1.5.-
   H2O [cytosol_0] + ATP [cytosol_0] + Gly-Cys [extracellular_0] → ADP [cytosol_0] + Phosphate [cytosol_0] + H+ [cytosol_0] + Gly-Cys [cytosol_0]
   Genes: (BLGI_RS04810 or BLGI_RS13730 or BLGI_RS07575 or BLGI_RS18395 or BLGI_RS02680 or BLGI_RS12080) or (BLGI_RS07585 or BLGI_RS12070 or BLGI_RS02670 or BLGI_RS04795 or BLGI_RS18405) or (BLGI_RS07580 or BLGI_RS02675 or BLGI_RS18400 or BLGI_RS04815 or BLGI_RS12075 or BLGI_RS13735 or BLGI_RS06110) or BLGI_RS13725 or (BLGI_RS18760 or BLGI_RS18755 or BLGI_RS04805 or BLGI_RS06560 or BLGI_RS02660 or BLGI_RS07595 or BLGI_RS14365 or BLGI_RS12085 or BLGI_RS13885)

58. putrescine transport via ABC system (rxn05163_c0), EC 3.6.3.31
   H2O [cytosol_0] + ATP [cytosol_0] + Putrescine [extracellular_0] → ADP [cytosol_0] + Phosphate [cytosol_0] + H+ [cytosol_0] + Putrescine [cytosol_0]
   Genes: BLGI_RS10645 and unknown gene and (BLGI_RS03515 or BLGI_RS10660 or BLGI_RS18435) and unknown gene and (BLGI_RS18425 or BLGI_RS10650) and unknown gene and (BLGI_RS10655 or BLGI_RS18430)

59. Xanthine ion-coupled transport (rxn05202_c0), EC 2.A.40.-.-
   H+ [extracellular_0] + XAN [extracellular_0] ⇌ H+ [cytosol_0] + XAN [cytosol_0]
   Genes: BLGI_RS20210 or BLGI_RS02045

60. NADH dehydrogenase (ubiquinone-8 & 3.5 protons) (rxn10122_c0), EC 1.6.5.3
   NADH [cytosol_0] + 4.5 H+ [cytosol_0] + Ubiquinone-8 [cytosol_0] ⇌ NAD [cytosol_0] + 3.5 H+ [extracellular_0] + Ubiquinol-8 [cytosol_0]
   Genes: unknown gene and BLGI_RS11040 and BLGI_RS11035 and BLGI_RS11050 and BLGI_RS11025 and BLGI_RS11055 and BLGI_RS11045 and BLGI_RS11030 and BLGI_RS11015 and BLGI_RS11010 and BLGI_RS11005 and unknown genes and BLGI_RS11020

61. oligopeptide transporting ATPase (rxn05547_c0), EC 3.6.3.23, 3.A.1.5.-
   H2O [cytosol_0] + ATP [cytosol_0] + Gly-Gln [extracellular_0] → ADP [cytosol_0] + Phosphate [cytosol_0] + H+ [cytosol_0] + Gly-Gln [cytosol_0]
   Genes: (BLGI_RS04810 or BLGI_RS13730 or BLGI_RS07575 or BLGI_RS18395 or BLGI_RS02680 or BLGI_RS12080) or (BLGI_RS07585 or BLGI_RS12070 or BLGI_RS02670 or BLGI_RS18405 or BLGI_RS04795) or (BLGI_RS06110 or BLGI_RS12075 or BLGI_RS13735 or BLGI_RS04815 or BLGI_RS07580 or BLGI_RS18400 or BLGI_RS02675) or BLGI_RS13725 or (BLGI_RS18755 or BLGI_RS06560 or BLGI_RS02660 or BLGI_RS04805 or BLGI_RS18760 or BLGI_RS12085 or BLGI_RS13885 or BLGI_RS07595 or BLGI_RS14365)